One subsystem of E_coli_K12_iJO1366 (ankueken/SCC), a genome-scale metabolic model of an organism or community that the file does not name: 45 reactions and 15 genes.

1. murein crosslinking transpeptidase 1A:(A2pm->D-ala) (periplasm)_k1
   two linked disacharide pentapeptide murein units (uncrosslinked, middle of chain) [periplasm] + Enzyme_GPR_61 -> Enzyme_GPR_61_complex
   Genes: b0084 or b0635 or b0149 or b3396

2. murein crosslinking transpeptidase 1A:(A2pm->D-ala) (periplasm)_k1
   Enzyme_GPR_61_complex -> two linked disacharide pentapeptide murein units (uncrosslinked, middle of chain) [periplasm] + Enzyme_GPR_61
   Genes: b0084 or b0635 or b0149 or b3396

3. murein crosslinking transpeptidase 1B:(A2pm->A2pm) (periplasm)_k1
   two linked disacharide pentapeptide murein units (uncrosslinked, middle of chain) [periplasm] + Enzyme_GPR_70 -> Enzyme_GPR_70_complex
   Genes: b0149 or b3396

4. murein crosslinking transpeptidase 1B:(A2pm->A2pm) (periplasm)_k1
   Enzyme_GPR_70_complex -> two linked disacharide pentapeptide murein units (uncrosslinked, middle of chain) [periplasm] + Enzyme_GPR_70
   Genes: b0149 or b3396

5. murein D,D-carboxypeptidase (murein5p5p) (periplasm)_k1, EC 3.4.16.4
   H2O [periplasm] + two linked disacharide pentapeptide murein units (uncrosslinked, middle of chain) [periplasm] + Enzyme_GPR_98 -> Enzyme_GPR_98_complex
   Genes: b0632 or b3182 or b0839 or b2010

6. murein D,D-carboxypeptidase (murein5px4p) (periplasm)_k1, EC 3.4.16.4
   Enzyme_GPR_98_complex -> H2O [periplasm] + two disacharide linked murein units, pentapeptide crosslinked tetrapeptide (A2pm->D-ala) (middle of chain) [periplasm] + Enzyme_GPR_98
   Genes: b0632 or b3182 or b0839 or b2010

7. murein D,D-carboxypeptidase (murein5px4p) (periplasm)_k1, EC 3.4.16.4
   H2O [periplasm] + two disacharide linked murein units, pentapeptide crosslinked tetrapeptide (A2pm->D-ala) (middle of chain) [periplasm] + Enzyme_GPR_98 -> Enzyme_GPR_98_complex
   Genes: b0632 or b3182 or b0839 or b2010

8. murein D,D-carboxypeptidase (murein5px4p) (periplasm)_k2, EC 3.4.16.4
   Enzyme_GPR_98_complex -> D-Alanine [periplasm] + two disacharide linked murein units, tetrapeptide corsslinked tetrapeptide (A2pm->D-ala) (middle of chain) [periplasm] + Enzyme_GPR_98
   Genes: b0632 or b3182 or b0839 or b2010

9. murein D,D-carboxypeptidase (murein5px4px4p) (periplasm)_k1, EC 3.4.16.4
   H2O [periplasm] + three disacharide linked murein units (pentapeptide crosslinked tetrapeptide (A2pm->D-ala) tetrapeptide corsslinked tetrapeptide (A2pm->D-ala)) (middle of chain) [periplasm] + Enzyme_GPR_98 -> Enzyme_GPR_98_complex
   Genes: b0632 or b3182 or b0839 or b2010

10. murein D,D-carboxypeptidase (murein5px4px4p) (periplasm)_k1, EC 3.4.16.4
   Enzyme_GPR_98_complex -> H2O [periplasm] + three disacharide linked murein units (pentapeptide crosslinked tetrapeptide (A2pm->D-ala) tetrapeptide corsslinked tetrapeptide (A2pm->D-ala)) (middle of chain) [periplasm] + Enzyme_GPR_98
   Genes: b0632 or b3182 or b0839 or b2010

11. murein D,D-carboxypeptidase (murein5p4p) (periplasm)_k1, EC 3.4.16.4
   H2O [periplasm] + two linked disacharide pentapeptide and tetrapeptide murein units (uncrosslinked, middle of chain) [periplasm] + Enzyme_GPR_98 -> Enzyme_GPR_98_complex
   Genes: b0632 or b3182 or b0839 or b2010

12. murein D,D-carboxypeptidase (murein5px4px4p) (periplasm)_k2, EC 3.4.16.4
   Enzyme_GPR_98_complex -> D-Alanine [periplasm] + three disacharide linked murein units (tetrapeptide crosslinked tetrapeptide (A2pm->D-ala) & tetrapeptide corsslinked tetrapeptide (A2pm->D-ala)) (middle of chain) [periplasm] + Enzyme_GPR_98
   Genes: b0632 or b3182 or b0839 or b2010

13. murein D,D-carboxypeptidase (murein5p3p) (periplasm)_k1, EC 3.4.16.4
   H2O [periplasm] + two linked disacharide pentapeptide and tripeptide murein units (uncrosslinked, middle of chain) [periplasm] + Enzyme_GPR_98 -> Enzyme_GPR_98_complex
   Genes: b0632 or b3182 or b0839 or b2010

14. murein D,D-carboxypeptidase (murein5p5p) (periplasm)_k1, EC 3.4.16.4
   Enzyme_GPR_98_complex -> H2O [periplasm] + two linked disacharide pentapeptide murein units (uncrosslinked, middle of chain) [periplasm] + Enzyme_GPR_98
   Genes: b0632 or b3182 or b0839 or b2010

15. murein L,D-carboxypeptidase (murein5p5p) (periplasm)_k1, EC 3.4.17.13
   H2O [periplasm] + two linked disacharide pentapeptide murein units (uncrosslinked, middle of chain) [periplasm] + Enzyme_GPR_675 -> Enzyme_GPR_675_complex
   Genes: Empty_grRule_396

16. murein L,D-carboxypeptidase (murein5p5p) (periplasm)_k1, EC 3.4.17.13
   Enzyme_GPR_675_complex -> H2O [periplasm] + two linked disacharide pentapeptide murein units (uncrosslinked, middle of chain) [periplasm] + Enzyme_GPR_675
   Genes: Empty_grRule_396

17. murein polymerizing transglycosylase 2 (three linked units)_k1
   Undecaprenyl-diphospho-N-acetylmuramoyl-(N-acetylglucosamine)-L-ala-D-glu-meso-2,6-diaminopimeloyl-D-ala-D-ala [cytosol] + two linked disacharide pentapeptide murein units (uncrosslinked, middle of chain) [periplasm] + Enzyme_GPR_45 -> Enzyme_GPR_45_complex
   Genes: (b3396 and b1069) or (b0149 and b1069) or (b1069 and b2519)

18. murein polymerizing transglycosylase_k1
   Enzyme_GPR_45_complex -> 2 Undecaprenyl-diphospho-N-acetylmuramoyl-(N-acetylglucosamine)-L-ala-D-glu-meso-2,6-diaminopimeloyl-D-ala-D-ala [cytosol] + Enzyme_GPR_45
   Genes: (b3396 and b1069) or (b0149 and b1069) or (b1069 and b2519)

19. murein polymerizing transglycosylase_k1
   2 Undecaprenyl-diphospho-N-acetylmuramoyl-(N-acetylglucosamine)-L-ala-D-glu-meso-2,6-diaminopimeloyl-D-ala-D-ala [cytosol] + Enzyme_GPR_45 -> Enzyme_GPR_45_complex
   Genes: (b3396 and b1069) or (b0149 and b1069) or (b1069 and b2519)

20. murein polymerizing transglycosylase_k2
   Enzyme_GPR_45_complex -> 2 H+ [cytosol] + 2 Undecaprenyl diphosphate [cytosol] + two linked disacharide pentapeptide murein units (uncrosslinked, middle of chain) [periplasm] + Enzyme_GPR_45
   Genes: (b3396 and b1069) or (b0149 and b1069) or (b1069 and b2519)

21. murein polymerizing transglycosylase 2 (three linked units)_k1
   Enzyme_GPR_45_complex -> Undecaprenyl-diphospho-N-acetylmuramoyl-(N-acetylglucosamine)-L-ala-D-glu-meso-2,6-diaminopimeloyl-D-ala-D-ala [cytosol] + two linked disacharide pentapeptide murein units (uncrosslinked, middle of chain) [periplasm] + Enzyme_GPR_45
   Genes: (b3396 and b1069) or (b0149 and b1069) or (b1069 and b2519)

22. murein polymerizing transglycosylase 2 (three linked units)_k2
   Enzyme_GPR_45_complex -> H+ [cytosol] + Undecaprenyl diphosphate [cytosol] + three linked disacharide pentapeptide murein units (uncrosslinked, middle of chain) [periplasm] + Enzyme_GPR_45
   Genes: (b3396 and b1069) or (b0149 and b1069) or (b1069 and b2519)

23. murein crosslinking transpeptidase 1A:(A2pm->D-ala) (periplasm)_k1
   three linked disacharide pentapeptide murein units (uncrosslinked, middle of chain) [periplasm] + Enzyme_GPR_62 -> Enzyme_GPR_62_complex
   Genes: b0084 or b0635 or b3396 or b0149

24. murein crosslinking transpeptidase 1A:(A2pm->D-ala) (periplasm)_k1
   Enzyme_GPR_62_complex -> three linked disacharide pentapeptide murein units (uncrosslinked, middle of chain) [periplasm] + Enzyme_GPR_62
   Genes: b0084 or b0635 or b3396 or b0149

25. murein crosslinking transpeptidase 1A:(A2pm->D-ala) (periplasm)_k2
   Enzyme_GPR_62_complex -> 2 D-Alanine [periplasm] + three disacharide linked murein units (pentapeptide crosslinked tetrapeptide (A2pm->D-ala) tetrapeptide corsslinked tetrapeptide (A2pm->D-ala)) (middle of chain) [periplasm] + Enzyme_GPR_62
   Genes: b0084 or b0635 or b3396 or b0149

26. murein L,D-carboxypeptidase (murein5p5p) (periplasm)_k2, EC 3.4.17.13
   Enzyme_GPR_675_complex -> D-Alanyl-D-alanine [periplasm] + two linked disacharide pentapeptide and tripeptide murein units (uncrosslinked, middle of chain) [periplasm] + Enzyme_GPR_675
   Genes: Empty_grRule_396

27. murein D,D-carboxypeptidase (murein5p5p) (periplasm)_k2, EC 3.4.16.4
   Enzyme_GPR_98_complex -> D-Alanine [periplasm] + two linked disacharide pentapeptide and tetrapeptide murein units (uncrosslinked, middle of chain) [periplasm] + Enzyme_GPR_98
   Genes: b0632 or b3182 or b0839 or b2010

28. murein D,D-carboxypeptidase (murein5p4p) (periplasm)_k1, EC 3.4.16.4
   Enzyme_GPR_98_complex -> H2O [periplasm] + two linked disacharide pentapeptide and tetrapeptide murein units (uncrosslinked, middle of chain) [periplasm] + Enzyme_GPR_98
   Genes: b0632 or b3182 or b0839 or b2010

29. murein D,D-carboxypeptidase (murein5p4p) (periplasm)_k2, EC 3.4.16.4
   Enzyme_GPR_98_complex -> D-Alanine [periplasm] + two linked disacharide tetrapeptide murein units (uncrosslinked, middle of chain) [periplasm] + Enzyme_GPR_98
   Genes: b0632 or b3182 or b0839 or b2010

30. murein L,D-carboxypeptidase (murein4p4p) (periplasm)_k1, EC 3.4.17.13
   H2O [periplasm] + two linked disacharide tetrapeptide murein units (uncrosslinked, middle of chain) [periplasm] + Enzyme_GPR_674 -> Enzyme_GPR_674_complex
   Genes: Empty_grRule_395

31. murein L,D-carboxypeptidase (murein4p4p) (periplasm)_k1, EC 3.4.17.13
   Enzyme_GPR_674_complex -> H2O [periplasm] + two linked disacharide tetrapeptide murein units (uncrosslinked, middle of chain) [periplasm] + Enzyme_GPR_674
   Genes: Empty_grRule_395

32. murein L,D-carboxypeptidase (murein4p4p) (periplasm)_k2, EC 3.4.17.13
   Enzyme_GPR_674_complex -> D-Alanine [periplasm] + two linked disacharide tetrapeptide and tripeptide murein units (uncrosslinked, middle of chain) [periplasm] + Enzyme_GPR_674
   Genes: Empty_grRule_395

33. murein L,D-carboxypeptidase (murein4p3p) (periplasm)_k1, EC 3.4.17.13
   H2O [periplasm] + two linked disacharide tetrapeptide and tripeptide murein units (uncrosslinked, middle of chain) [periplasm] + Enzyme_GPR_676 -> Enzyme_GPR_676_complex
   Genes: Empty_grRule_397

34. murein L,D-carboxypeptidase (murein4p3p) (periplasm)_k1, EC 3.4.17.13
   Enzyme_GPR_676_complex -> H2O [periplasm] + two linked disacharide tetrapeptide and tripeptide murein units (uncrosslinked, middle of chain) [periplasm] + Enzyme_GPR_676
   Genes: Empty_grRule_397

35. murein L,D-carboxypeptidase (murein4p3p) (periplasm)_k2, EC 3.4.17.13
   Enzyme_GPR_676_complex -> D-Alanine [periplasm] + two linked disacharide tripeptide murein units (uncrosslinked, middle of chain) [periplasm] + Enzyme_GPR_676
   Genes: Empty_grRule_397

36. murein D,D-carboxypeptidase (murein5p3p) (periplasm)_k1, EC 3.4.16.4
   Enzyme_GPR_98_complex -> H2O [periplasm] + two linked disacharide pentapeptide and tripeptide murein units (uncrosslinked, middle of chain) [periplasm] + Enzyme_GPR_98
   Genes: b0632 or b3182 or b0839 or b2010

37. murein D,D-carboxypeptidase (murein5p3p) (periplasm)_k2, EC 3.4.16.4
   Enzyme_GPR_98_complex -> D-Alanine [periplasm] + two linked disacharide tetrapeptide and tripeptide murein units (uncrosslinked, middle of chain) [periplasm] + Enzyme_GPR_98
   Genes: b0632 or b3182 or b0839 or b2010

38. murein L,D-carboxypeptidase (murein5px4p) (periplasm)_k1, EC 3.4.17.13
   H2O [periplasm] + two disacharide linked murein units, pentapeptide crosslinked tetrapeptide (A2pm->D-ala) (middle of chain) [periplasm] + Enzyme_GPR_673 -> Enzyme_GPR_673_complex
   Genes: Empty_grRule_394

39. murein L,D-carboxypeptidase (murein5px4p) (periplasm)_k1, EC 3.4.17.13
   Enzyme_GPR_673_complex -> H2O [periplasm] + two disacharide linked murein units, pentapeptide crosslinked tetrapeptide (A2pm->D-ala) (middle of chain) [periplasm] + Enzyme_GPR_673
   Genes: Empty_grRule_394

40. murein L,D-carboxypeptidase (murein5px4p) (periplasm)_k2, EC 3.4.17.13
   Enzyme_GPR_673_complex -> D-Alanyl-D-alanine [periplasm] + two disacharide linked murein units, tripeptide crosslinked tetrapeptide (A2pm->D-ala) (middle of chain) [periplasm] + Enzyme_GPR_673
   Genes: Empty_grRule_394

41. murein crosslinking transpeptidase 1B:(A2pm->A2pm) (periplasm)_k2
   Enzyme_GPR_70_complex -> D-Alanyl-D-alanine [periplasm] + two disacharide linked murein units, pentapeptide corsslinked tripeptide (A2pm->A2pm) (middle of chain) [periplasm] + Enzyme_GPR_70
   Genes: b0149 or b3396

42. murein L,D-carboxypeptidase (murein5px3p) (periplasm)_k1, EC 3.4.17.13
   H2O [periplasm] + two disacharide linked murein units, pentapeptide corsslinked tripeptide (A2pm->A2pm) (middle of chain) [periplasm] + Enzyme_GPR_677 -> Enzyme_GPR_677_complex
   Genes: Empty_grRule_398

43. murein L,D-carboxypeptidase (murein5px3p) (periplasm)_k1, EC 3.4.17.13
   Enzyme_GPR_677_complex -> H2O [periplasm] + two disacharide linked murein units, pentapeptide corsslinked tripeptide (A2pm->A2pm) (middle of chain) [periplasm] + Enzyme_GPR_677
   Genes: Empty_grRule_398

44. murein L,D-carboxypeptidase (murein5px3p) (periplasm)_k2, EC 3.4.17.13
   Enzyme_GPR_677_complex -> D-Alanyl-D-alanine [periplasm] + two disacharide linked murein units, tripeptide crosslinked tripeptide (A2pm->A2pm) (middle of chain) [periplasm] + Enzyme_GPR_677
   Genes: Empty_grRule_398

45. murein crosslinking transpeptidase 1A:(A2pm->D-ala) (periplasm)_k2
   Enzyme_GPR_61_complex -> D-Alanine [periplasm] + two disacharide linked murein units, pentapeptide crosslinked tetrapeptide (A2pm->D-ala) (middle of chain) [periplasm] + Enzyme_GPR_61
   Genes: b0084 or b0635 or b0149 or b3396

Genes: b0084, b0635, b0149, b3396, b0632, b3182, b0839, b2010, Empty_grRule_394, Empty_grRule_395, Empty_grRule_396, Empty_grRule_397, Empty_grRule_398, b1069, b2519

Subsystem: Murein Biosynthesis